Sulfur relay system - Klebsiella sp. X13
KEGG pathway rao04122
Organism: Klebsiella sp. X13 (Prokaryotes > Bacteria > Enterobacteria > Klebsiella)
The steps and any description are KEGG's general ones. This genome's genes are matched to them by orthology.
Class: Genetic Information Processing > Folding, sorting and degradation

Interactions and regulation (reference wiring, genes placed by orthology)
- Key: -> activation, -| inhibition, => induced expression, =| repressed expression, --- binding, -+- dissociation, ..> indirect effect, -/- lost interaction, ... state change.
- DSD31_06555 [iscS] -> DSD31_06600 [TST]
- DSD31_06555 [iscS] -> DSD31_01590 [tusA]
- DSD31_01590 [tusA] -> DSD31_02145 [tusD]
- DSD31_02145 [tusD] -> DSD31_02150 [tusC]; DSD31_16565 [tusE]
- DSD31_16565 [tusE] -> mnmA (binding/association)
- DSD31_17550 [moaD] --- moeB
- DSD31_17550 [moaD] -> DSD31_17545 [MOCS2B]
- DSD31_15180 [ynjE] is linked to DSD31_06555 [iscS] (relation type not given)
- DSD31_06555 [iscS] -> moeB
- DSD31_02155 [tusB] -> DSD31_02150 [tusC]
- DSD31_06555 [iscS] -> DSD31_19930 [thiI]
- DSD31_19930 [thiI] --- DSD31_24495 [thiF]
- DSD31_24500 [thiS] -> DSD31_24495 [thiF]

Genes
- DSD31_06555: IscS subfamily cysteine desulfurase [K04487; EC 2.8.1.7]
- DSD31_06600: 3-mercaptopyruvate sulfurtransferase [K01011; EC 2.8.1.1, 2.8.1.2]
- DSD31_01590: sulfurtransferase TusA [K04085; EC 2.8.1.-]
- DSD31_02155: sulfurtransferase complex subunit TusB [K07237]
- DSD31_02150: sulfurtransferase complex subunit TusC [K07236]
- DSD31_02145: sulfurtransferase complex subunit TusD [K07235; EC 2.8.1.-]
- [EC:2.8.1.-]
- DSD31_16565: sulfurtransferase TusE [K11179; EC 2.8.1.-]
- mnmA (DSD31_15540): tRNA 2-thiouridine(34) synthase MnmA [K00566; EC 2.8.1.13]
- DSD31_17545: molybdopterin synthase catalytic subunit MoaE [K03635; EC 2.8.1.12]
- DSD31_17565: GTP 3',8-cyclase MoaA [K03639; EC 4.1.99.22]
- DSD31_17550: molybdopterin synthase sulfur carrier subunit [K03636]
- DSD31_15180: sulfurtransferase [K21028; EC 2.8.1.11]
- moeB (DSD31_17310): molybdopterin-synthase adenylyltransferase MoeB [K21029; EC 2.7.7.80]
- moaC (DSD31_17555): cyclic pyranopterin monophosphate synthase MoaC [K03637; EC 4.6.1.17]
- DSD31_21850: molybdopterin adenylyltransferase [K03831; EC 2.7.7.75]
- moaB (DSD31_17560): molybdenum cofactor biosynthesis protein [K03638; EC 2.7.7.75]
- DSD31_19930: tRNA 4-thiouridine(8) synthase ThiI [K03151; EC 2.8.1.4]
- DSD31_24500: sulfur carrier protein ThiS [K03154]
- DSD31_24495: HesA/MoeB/ThiF family protein [K03148; EC 2.7.7.73]
